39778.0 (lanl/friendlyNets): Folate biosynthesis
Organism: Veillonella dispar
15 reactions and 9 genes.
The model file names no subsystems; reactions are grouped by the subsystem or pathway that their identifiers have in BiGG, VMH, KEGG or MetaCyc, so a group may be only a fragment of its pathway.

reaction | equation | compartment | EC | gene rule | PMID
2-amino-4-hydroxy-6-(D-erythro-1,2,3-trihydroxypropyl)-7,8-dihydropteridine glycolaldehyde-lyase | Dihydroneopterin <-> Glycolaldehyde + 6-hydroxymethyl dihydropterin | cytosol | 4.1.2.25 | VEG93998.1 | -
ATP:2-amino-4-hydroxy-6-hydroxymethyl-7,8-dihydropteridine 6'-pyrophosphotransferase | ATP + 6-hydroxymethyl dihydropterin -> AMP + H+ + 2-Amino-4-hydroxy-6-hydroxymethyl-7-8-dihydropteridinediphosphate | cytosol | 2.7.6.3 | VEG93997.1 | -
2-amino-4-hydroxy-6-hydroxymethyl-7,8-dihydropteridine-diphosphate:4-aminobenzoate 2-amino-4-hydroxydihydropteridine-6-methenyltransferase | ABEE + 2-Amino-4-hydroxy-6-hydroxymethyl-7-8-dihydropteridinediphosphate -> PPi + H+ + Dihydropteroate | cytosol | 2.5.1.15 | VEG93999.1 or VEG93997.1 | -
2-amino-4-hydroxy-6-hydroxymethyl-7,8-dihydropteridine:4-aminobenzoate 2-amino-4-hydroxydihydropteridine-6-methenyltransferase | ABEE + 6-hydroxymethyl dihydropterin <-> H2O + Dihydropteroate | cytosol | 2.5.1.15 | VEG93999.1 or VEG93997.1 | -
7,8-dihydropteroate:L-glutamate ligase (ADP-forming) | ATP + L-Glutamate + Dihydropteroate -> ADP + Phosphate + H+ + Dihydrofolate | cytosol | 6.3.2.12, 6.3.2.17 | VEG93200.1 and VEG93200.1 | -
5,6,7,8-tetrahydrobiopterin:NAD+ oxidoreductase | Dihydrobiopterin + NADH + H+ <-> Tetrahydrobiopterin + NAD | cytosol | 1.5.1.34, 1.6.99.7 | VEG92906.1 | -
5,6,7,8-tetrahydrobiopterin:NADP+ oxidoreductase | NADPH + H+ + Dihydrobiopterin <-> NADP + Tetrahydrobiopterin | cytosol | 1.5.1.34 | VEG92906.1 | -
GTP 8,9-hydrolase | H2O + GTP -> Formamidopyrimidine nucleoside triphosphate | cytosol | 3.5.4.16 | VEG93260.1 or VEG94000.1 | -
formamidopyrimidine nucleoside triphosphate amidohydrolase | Formamidopyrimidine nucleoside triphosphate + H2O <-> 2,5-Diaminopyrimidine nucleoside triphosphate + Formate + H+ | cytosol | 3.5.4.16 | VEG93260.1 or VEG94000.1 | -
2,5-Diaminopyrimidine nucleoside triphosphate mutase | 2,5-Diaminopyrimidine nucleoside triphosphate <-> 2,5-Diamino-6-(5'-triphosphoryl-3',4'-trihydroxy-2'-oxopentyl)- amino-4-oxopyrimidine | cytosol | 3.5.4.16 | VEG93260.1 or VEG94000.1 | -
2-Amino-4-hydroxy-6-(erythro-1,2,3-trihydroxypropyl) dihydropteridine triphosphate hydrolase | 2,5-Diamino-6-(5'-triphosphoryl-3',4'-trihydroxy-2'-oxopentyl)- amino-4-oxopyrimidine -> 7,8-Dihydroneopterin 3'-triphosphate + H2O | cytosol | 3.5.4.16 | VEG93260.1 or VEG94000.1 or VEG93262.1 | -
7-aminomethyl-7-carbaguanine:NADP+ oxidoreductase | Base Q + 2 NADP <-> 7-Cyano-7-deazaguanine + 2 NADPH + 3 H+ | cytosol | 1.7.1.13 | VEG92736.1 | -
chorismate:L-glutamine aminotransferase | L-Glutamine + Chorismate -> L-Glutamate + ADC | cytosol | 2.6.1.85 | - | -
Tetrahydrofolate:L-glutamate gamma-ligase (ADP-forming) | ATP + L-Glutamate + Tetrahydrofolate -> THF-L-glutamate + ADP + Phosphate + H+ | cytosol | 6.3.2.17 | VEG93200.1 | -
4-amino-4-deoxychorismate pyruvate-lyase | ADC -> Pyruvate + H+ + ABEE | cytosol | 4.1.3.38 | - | -